formaldehyde oxidation I in an organism or community that the file does not name
Subsystem of C_acetobutylicum (DriesClose/Validation-PaRMMoSaHN), a genome-scale metabolic model of an organism or community that the file does not name. It holds 8 reactions and 2 genes.

1. D-glucose-6-phosphate aldose-ketose-isomerase (rxn00558_c0), EC 5.3.1.9
   D-glucose-6-phosphate ⇌ D-fructose-6-phosphate  (cytosol)
   Genes: BCPNCO_13750
   KEGG R00771; MetaNetX MNXR106678

2. beta-D-Glucose 6-phosphate ketol-isomerase (rxn02380_c0), EC 5.3.1.9
   beta-D-Glucose 6-phosphate ⇌ D-fructose-6-phosphate  (cytosol)
   Genes: BCPNCO_13750

3. D-glucose-6-phosphate:NADP+ 1-oxidoreductase (rxn00604_c0), EC 1.1.1.49
   NADP + D-glucose-6-phosphate ⇌ H+ + NADPH + 6-phospho-D-glucono-1-5-lactone  (cytosol)
   KEGG R00835; MetaNetX MNXR99907

4. 6-Phospho-D-glucono-1,5-lactone lactonohydrolase (rxn01476_c0), EC 3.1.1.31
   H2O + 6-phospho-D-glucono-1-5-lactone → H+ + 6-Phospho-D-gluconate  (cytosol)
   Genes: BCPNCO_00485
   KEGG R02035; MetaNetX MNXR102539

5. beta-D-Glucose-6-phosphate:NADP+ 1-oxoreductase (rxn01975_c0), EC 1.1.1.49
   NADP + beta-D-Glucose 6-phosphate ⇌ H+ + NADPH + 6-phospho-D-glucono-1-5-lactone  (cytosol)
   KEGG R02736; MetaNetX MNXR99903

6. D-glucose-6-phosphate:NADP+ 1-oxidoreductase (rxn15072_c0), EC 1.1.1.49
   NADP + 6-O-phosphonato-alpha-D-glucopyranose ⇌ H+ + NADPH + 6-phospho-D-glucono-1-5-lactone  (cytosol)

7. alpha-D-Glucose 6-phosphate ketol-isomerase (rxn01977_c0), EC 5.3.1.9
   D-glucose-6-phosphate ⇌ beta-D-Glucose 6-phosphate  (cytosol)
   Genes: BCPNCO_13750

8. alpha-D-Glucose 6-phosphate ketol-isomerase (rxn15364_c0), EC 5.3.1.9
   6-O-phosphonato-alpha-D-glucopyranose ⇌ 6-O-phosphonato-beta-D-fructofuranose  (cytosol)
   Genes: BCPNCO_13750